Glyoxylate and dicarboxylate metabolism in Lactiplantibacillus plantarum
Subsystem of Lactobacillus plantarum 90sk (Tjmoutinho/Lactobacillus), a genome-scale metabolic model of Lactiplantibacillus plantarum. It holds 8 reactions and 8 genes.
The model file names no subsystems; reactions are grouped by the subsystem or pathway that their identifiers have in BiGG, VMH, KEGG or MetaCyc, so a group may be only a fragment of its pathway.

1. (R)-Glycerate:NAD+ oxidoreductase (rxn01280_c), EC 1.1.1.60
   NAD + Glycerate <-> NADH + H+ + Tartronate semialdehyde  (cytosol)
   Genes: 1590__SBML_DOTKSBML_DOT__peg_._1422 or 1590__SBML_DOTKSBML_DOT__peg_._1422

2. (R)-Glycerate:NADP+ oxidoreductase (rxn01281_c), EC 1.1.1.60
   NADP + Glycerate <-> NADPH + H+ + Tartronate semialdehyde  (cytosol)
   Genes: 1590__SBML_DOTKSBML_DOT__peg_._1422 or 1590__SBML_DOTKSBML_DOT__peg_._1422

3. (R,R)-tartrate hydro-lyase (oxaloacetate-forming) (rxn00245_c), EC 4.2.1.32
   Tartrate -> H2O + Oxaloacetate  (cytosol)
   Genes: 1590__SBML_DOTKSBML_DOT__peg_._871 or (1590__SBML_DOTKSBML_DOT__peg_._869 or 1590__SBML_DOTKSBML_DOT__peg_._870)

4. Glycolate:NADP+ oxidoreductase (rxn00324_c), EC 1.1.1.26, 1.1.1.79
   NADP + Glycolate <-> NADPH + Glyoxalate + H+  (cytosol)
   Genes: 1590__SBML_DOTKSBML_DOT__peg_._1133 and 1590__SBML_DOTKSBML_DOT__peg_._1133

5. Glycolate:NAD+ oxidoreductase (rxn00512_c), EC 1.1.1.26, 1.1.1.29, 1.1.99.14
   NAD + Glycolate <-> NADH + Glyoxalate + H+  (cytosol)
   Genes: (1590__SBML_DOTKSBML_DOT__peg_._1133 and 1590__SBML_DOTKSBML_DOT__peg_._1133) or 1590__SBML_DOTKSBML_DOT__peg_._1133

6. 4-hydroxy-2-oxoglutarate glyoxylate-lyase (pyruvate-forming) (rxn00328_c), EC 4.1.3.16, 4.1.3.42
   4-Hydroxy-2-oxoglutarate <-> Pyruvate + Glyoxalate  (cytosol)
   Genes: (1590__SBML_DOTKSBML_DOT__peg_._2392 and 1590__SBML_DOTKSBML_DOT__peg_._2392) or 1590__SBML_DOTKSBML_DOT__peg_._2392

7. glycine synthase (rxn00908_c), EC 1.4.4.2, 1.8.1.4, 2.1.2.10
   NAD + Glycine + Tetrahydrofolate <-> NADH + CO2 + NH3 + 5-10-Methylenetetrahydrofolate  (cytosol)
   Genes: 1590__SBML_DOTKSBML_DOT__peg_._1984

8. hydroxypyruvate carboxy-lyase (glycolaldehyde-forming) (rxn01014_c), EC 4.1.1.40
   H+ + Hydroxypyruvate <-> CO2 + Glycolaldehyde  (cytosol)
   Genes: 1590__SBML_DOTKSBML_DOT__peg_._477

Genes: 1590__SBML_DOTKSBML_DOT__peg_._1422, 1590__SBML_DOTKSBML_DOT__peg_._871, 1590__SBML_DOTKSBML_DOT__peg_._869, 1590__SBML_DOTKSBML_DOT__peg_._870, 1590__SBML_DOTKSBML_DOT__peg_._1133, 1590__SBML_DOTKSBML_DOT__peg_._1984, 1590__SBML_DOTKSBML_DOT__peg_._2392, 1590__SBML_DOTKSBML_DOT__peg_._477